One subsystem of bin_007 (David-Lee86/min-com-choc), a genome-scale metabolic model of an organism or community that the file does not name: 3 reactions and 8 genes.

reaction | equation | compartment | EC | gene rule | PMID
S-aminomethyldihydrolipoylprotein:(6S)-tetrahydrofolate aminomethyltransferase (ammonia-forming) | a [glycine-cleavage complex H protein] N6-aminomethyldihydrolipoyl-L-lysine + a tetrahydrofolate <=> a [glycine-cleavage complex H protein] N6-dihydrolipoyl-L-lysine + a 5,10-methylenetetrahydrofolate + ammonium | cytosol | - | (bin_007_contig30_30012_30569_-) or (bin_007_contig30_30716_31114_-) | -
RXN-8629 | a [glycine-cleavage complex H protein] N6-dihydrolipoyl-L-lysine + NAD+ <=> a [glycine-cleavage complex H protein] N6-[(R)-lipoyl]-L-lysine + NADH + H+ | cytosol | - | (bin_007_contig12_46122_46679_-) or (bin_007_contig26_9670_10698_+) or (bin_007_contig12_46836_47549_-) or (bin_007_contig11_88092_89849_-) | -
P-protein | glycine + a [glycine-cleavage complex H protein] N6-[(R)-lipoyl]-L-lysine + H+ <=> a [glycine-cleavage complex H protein] N6-aminomethyldihydrolipoyl-L-lysine + CO2 | cytosol | - | (bin_007_contig30_28075_29424_-) or (bin_007_contig28_401280_402623_+) | -

Subsystem: glycine cleavage